One subsystem of modelKMX_hLF (edkerk/pcSecYeastSpecies), a genome-scale metabolic model of an organism or community that the file does not name: 21476 reactions and 269 genes (part 50 of 103).
The model file names no subsystems; reactions are grouped by the subsystem or pathway that their identifiers have in BiGG, VMH, KEGG or MetaCyc, so a group may be only a fragment of its pathway.

reaction | equation | compartment | EC | gene rule | PMID
r_1424_10_fwd_complex_formation | KLMA_20592_folding [cell envelope] => r 1424 10 fwd complex [cytoplasm] | several | - | - | -
r_1424_10_rvs_complex_formation | KLMA_20592_folding [cell envelope] => r 1424 10 rvs complex [cytoplasm] | several | - | - | -
r_1425_16_fwd_complex_formation | KLMA_20592_folding [cell envelope] => r 1425 16 fwd complex [cytoplasm] | several | - | - | -
r_1425_16_rvs_complex_formation | KLMA_20592_folding [cell envelope] => r 1425 16 rvs complex [cytoplasm] | several | - | - | -
r_1428_3_fwd_complex_formation | KLMA_20592_folding [cell envelope] => r 1428 3 fwd complex [cytoplasm] | several | - | - | -
r_1428_3_rvs_complex_formation | KLMA_20592_folding [cell envelope] => r 1428 3 rvs complex [cytoplasm] | several | - | - | -
r_1430_8_fwd_complex_formation | KLMA_20592_folding [cell envelope] => r 1430 8 fwd complex [cytoplasm] | several | - | - | -
r_1430_8_rvs_complex_formation | KLMA_20592_folding [cell envelope] => r 1430 8 rvs complex [cytoplasm] | several | - | - | -
r_1431_8_fwd_complex_formation | KLMA_20592_folding [cell envelope] => r 1431 8 fwd complex [cytoplasm] | several | - | - | -
r_1431_8_rvs_complex_formation | KLMA_20592_folding [cell envelope] => r 1431 8 rvs complex [cytoplasm] | several | - | - | -
r_1432_6_fwd_complex_formation | KLMA_20592_folding [cell envelope] => r 1432 6 fwd complex [cytoplasm] | several | - | - | -
r_1432_6_rvs_complex_formation | KLMA_20592_folding [cell envelope] => r 1432 6 rvs complex [cytoplasm] | several | - | - | -
r_1433_7_fwd_complex_formation | KLMA_20592_folding [cell envelope] => r 1433 7 fwd complex [cytoplasm] | several | - | - | -
r_1433_7_rvs_complex_formation | KLMA_20592_folding [cell envelope] => r 1433 7 rvs complex [cytoplasm] | several | - | - | -
r_1437_7_fwd_complex_formation | KLMA_20592_folding [cell envelope] => r 1437 7 fwd complex [cytoplasm] | several | - | - | -
r_1437_7_rvs_complex_formation | KLMA_20592_folding [cell envelope] => r 1437 7 rvs complex [cytoplasm] | several | - | - | -
r_1438_3_fwd_complex_formation | KLMA_20592_folding [cell envelope] => r 1438 3 fwd complex [cytoplasm] | several | - | - | -
r_1438_3_rvs_complex_formation | KLMA_20592_folding [cell envelope] => r 1438 3 rvs complex [cytoplasm] | several | - | - | -
r_1439_3_fwd_complex_formation | KLMA_20592_folding [cell envelope] => r 1439 3 fwd complex [cytoplasm] | several | - | - | -
r_1439_3_rvs_complex_formation | KLMA_20592_folding [cell envelope] => r 1439 3 rvs complex [cytoplasm] | several | - | - | -
r_1440_3_fwd_complex_formation | KLMA_20592_folding [cell envelope] => r 1440 3 fwd complex [cytoplasm] | several | - | - | -
r_1440_3_rvs_complex_formation | KLMA_20592_folding [cell envelope] => r 1440 3 rvs complex [cytoplasm] | several | - | - | -
r_1442_8_fwd_complex_formation | KLMA_20592_folding [cell envelope] => r 1442 8 fwd complex [cytoplasm] | several | - | - | -
r_1442_8_rvs_complex_formation | KLMA_20592_folding [cell envelope] => r 1442 8 rvs complex [cytoplasm] | several | - | - | -
r_1452_18_fwd_complex_formation | KLMA_20592_folding [cell envelope] => r 1452 18 fwd complex [cytoplasm] | several | - | - | -
r_1452_18_rvs_complex_formation | KLMA_20592_folding [cell envelope] => r 1452 18 rvs complex [cytoplasm] | several | - | - | -
r_1455_14_fwd_complex_formation | KLMA_20592_folding [cell envelope] => r 1455 14 fwd complex [cytoplasm] | several | - | - | -
r_1455_14_rvs_complex_formation | KLMA_20592_folding [cell envelope] => r 1455 14 rvs complex [cytoplasm] | several | - | - | -
r_1460_21_fwd_complex_formation | KLMA_20592_folding [cell envelope] => r 1460 21 fwd complex [cytoplasm] | several | - | - | -
r_1460_21_rvs_complex_formation | KLMA_20592_folding [cell envelope] => r 1460 21 rvs complex [cytoplasm] | several | - | - | -
r_1464_21_fwd_complex_formation | KLMA_20592_folding [cell envelope] => r 1464 21 fwd complex [cytoplasm] | several | - | - | -
r_1464_21_rvs_complex_formation | KLMA_20592_folding [cell envelope] => r 1464 21 rvs complex [cytoplasm] | several | - | - | -
r_1466_8_fwd_complex_formation | KLMA_20592_folding [cell envelope] => r 1466 8 fwd complex [cytoplasm] | several | - | - | -
r_1466_8_rvs_complex_formation | KLMA_20592_folding [cell envelope] => r 1466 8 rvs complex [cytoplasm] | several | - | - | -
r_1467_15_fwd_complex_formation | KLMA_20592_folding [cell envelope] => r 1467 15 fwd complex [cytoplasm] | several | - | - | -
r_1467_15_rvs_complex_formation | KLMA_20592_folding [cell envelope] => r 1467 15 rvs complex [cytoplasm] | several | - | - | -
r_1495_8_fwd_complex_formation | KLMA_20592_folding [cell envelope] => r 1495 8 fwd complex [cytoplasm] | several | - | - | -
r_1495_8_rvs_complex_formation | KLMA_20592_folding [cell envelope] => r 1495 8 rvs complex [cytoplasm] | several | - | - | -
KLMA_20600 Signal peptidase | H2O [cytoplasm] + KLMA 20600 translocate 3 [cytoplasm] => KLMA_20600 [endoplasmic reticulum] + KLMA_20600_sp [endoplasmic reticulum] | several | - | - | -
KLMA_20600_ERNG_NG_OSTC_complex ER N-glycosylation | 2 Glucose(3)Mannose(9)GlucoseNAc(2)-PP-dolichol [endoplasmic reticulum] + KLMA_20600 [endoplasmic reticulum] => 2 dolichyl phosphate[endoplasmic reticulum] + KLMA_20600_G3M9 [endoplasmic reticulum] | several | - | - | -
KLMA_20600_export sp to cytosol | KLMA_20600_sp [endoplasmic reticulum] => KLMA 20600 sp [cytoplasm] | several | - | - | -
KLMA 20600 M9 ERADM sec Sbh1p Sss1p Ssh1p Cdc48p Ubx2p Ufd1p Npl4p complex | 8 Ubiquitin for Transfer [cytoplasm] + KLMA_20600_M9_misf_G5 [endoplasmic reticulum] => 8 Ubiquitin [cytoplasm] + KLMA 20600 M9 misf G6 [cytoplasm] | several | - | - | -
KLMA 20600 M9 ERAD sec Dsk2p Rad23p Png1p Uba1p complex | KLMA 20600 M9 misf G6 [cytoplasm] => 4 N-acetyl-alpha-D-glucosamine 1-phosphate [cytoplasm] + 14 D-mannose [endoplasmic reticulum] + KLMA 20600 misfolding [cytoplasm] | several | - | - | -
KLMA 20600 M8 GNG G4 mature GLER COPI formation Arf1p Gea1p Gea2p Rer1p Erd2p Cop1p Sec26p Sec27p Sec21p Ret2p Sec28p Ret3p | 2 H2O [cytoplasm] + 2 GTP [cytoplasm] + KLMA 20600 M8 GNG G4 mature[Golgi] [Golgi] => 2 H+ [cytoplasm] + 2 phosphate [cytoplasm] + 2 GDP [cytoplasm] + KLMA 20600 M8 GNG G4 mature COPI G1 [cytoplasm] | several | - | - | -
KLMA 20600 M8 GNG G4 mature GLER COPI uncoating and fission Rer1p Ret2p Cop1p Sec27p Sec21p Bet1p | KLMA 20600 M8 GNG G4 mature COPI G1 [cytoplasm] => KLMA_20600_mature [endoplasmic reticulum] | several | - | - | -
Importing KLMA_20608 into mm | KLMA 20608 peptide [cytoplasm] => KLMA_20608_peptide [mitochondrial membrane] | several | - | - | -
export KLMA_20608 subunit from mm | KLMA_20608_subunit [mitochondrial membrane] => KLMA 20608 subunit [cytoplasm] | several | - | - | -
KLMA_20612 Signal peptidase | H2O [cytoplasm] + KLMA 20612 translocate 3 [cytoplasm] => KLMA_20612 [endoplasmic reticulum] + KLMA_20612_sp [endoplasmic reticulum] | several | - | - | -
KLMA_20612_OG_EROG_Pmt2p_Pmt5p_Pmt1p_Pmt6p_Pmt4p_Pmt3p_complex ER O-glycosylation | dolichyl D-mannosyl phosphate [endoplasmic reticulum] + KLMA_20612 [endoplasmic reticulum] => dolichyl phosphate[endoplasmic reticulum] + KLMA_20612_OG_M1 [endoplasmic reticulum] | several | - | - | -
KLMA_20612_OG_M1_ERNG_NG_OSTC_complex ER N-glycosylation | 2 Glucose(3)Mannose(9)GlucoseNAc(2)-PP-dolichol [endoplasmic reticulum] + KLMA_20612_OG_M1 [endoplasmic reticulum] => 2 dolichyl phosphate[endoplasmic reticulum] + KLMA_20612_OG_M1_G3M9 [endoplasmic reticulum] | several | - | - | -
KLMA_20612_export sp to cytosol | KLMA_20612_sp [endoplasmic reticulum] => KLMA 20612 sp [cytoplasm] | several | - | - | -
KLMA_20612_OG_M1_M9_Survaliancecplx formation of misfoled protein_Yos9p_Hrd1p_Hrd3p | 8 Ubiquitin for Transfer [cytoplasm] + KLMA_20612_OG_M1_M9_misf_G5 [endoplasmic reticulum] => 8 Ubiquitin [cytoplasm] + KLMA 20612 OG M1 M9 misf G6 [cytoplasm] | several | - | - | -
KLMA 20612 OG M1 M9 ERAD sec Dsk2p Rad23p Png1p Uba1p complex | KLMA 20612 OG M1 M9 misf G6 [cytoplasm] => 4 N-acetyl-alpha-D-glucosamine 1-phosphate [cytoplasm] + 15 D-mannose [endoplasmic reticulum] + KLMA 20612 misfolding [cytoplasm] | several | - | - | -
KLMA 20612 OG M1 M8 GNG G4 GOG G2 mature CPYI Gga1p Gga2p Arf1p Apl4p Apl2p Apm1p Aps1p Chc1p Clc1p Pep12p Vps45p Vps5p Swa2p | 4 H2O [cytoplasm] + 4 GTP [cytoplasm] + KLMA 20612 OG M1 M8 GNG G4 GOG G2 mature[Golgi] [Golgi] => 4 H+ [cytoplasm] + 4 phosphate [cytoplasm] + 4 GDP [cytoplasm] + KLMA 20612 OG M1 M8 GNG G4 GOG G2 mature CPY G1 [vacuole] | several | - | - | -
KLMA 20612 OG M1 M8 GNG G4 GOG G2 mature CPYII Vps4p Vps27p Apl6p Aps3p Apm3p Apl5p Vam3p | ATP [cytoplasm] + H2O [cytoplasm] + KLMA 20612 OG M1 M8 GNG G4 GOG G2 mature CPY G1 [vacuole] => H+ [cytoplasm] + ADP [cytoplasm] + phosphate [cytoplasm] + KLMA 20612 folding [vacuole] | several | - | - | -
r_0120_2_fwd_complex_formation | KLMA 20612 folding [vacuole] => r 0120 2 fwd complex [cytoplasm] | several | - | - | -
r_0120_2_rvs_complex_formation | KLMA 20612 folding [vacuole] => r 0120 2 rvs complex [cytoplasm] | several | - | - | -
KLMA_20626 Signal peptidase | H2O [cytoplasm] + KLMA 20626 translocate 3 [cytoplasm] => KLMA_20626 [endoplasmic reticulum] + KLMA_20626_sp [endoplasmic reticulum] | several | - | - | -
KLMA_20626_OG_EROG_Pmt2p_Pmt5p_Pmt1p_Pmt6p_Pmt4p_Pmt3p_complex ER O-glycosylation | dolichyl D-mannosyl phosphate [endoplasmic reticulum] + KLMA_20626 [endoplasmic reticulum] => dolichyl phosphate[endoplasmic reticulum] + KLMA_20626_OG_M1 [endoplasmic reticulum] | several | - | - | -
KLMA_20626_export sp to cytosol | KLMA_20626_sp [endoplasmic reticulum] => KLMA 20626 sp [cytoplasm] | several | - | - | -
KLMA_20626_OG_M1_Survaliancecplx formation of misfoled protein_Yos9p_Hrd1p_Hrd3p | 8 Ubiquitin for Transfer [cytoplasm] + KLMA_20626_OG_M1_misf_G5 [endoplasmic reticulum] => 8 Ubiquitin [cytoplasm] + KLMA 20626 OG M1 misf G6 [cytoplasm] | several | - | - | -
KLMA 20626 OG M1 ERAD sec Dsk2p Rad23p Png1p Uba1p complex | KLMA 20626 OG M1 misf G6 [cytoplasm] => D-mannose [endoplasmic reticulum] + KLMA 20626 misfolding [cytoplasm] | several | - | - | -
KLMA 20626 OG M1 GOG G2 mature transportFromGolgiToOthercompartment | KLMA 20626 OG M1 GOG G2 mature[Golgi] [Golgi] => KLMA 20626 folding [mitochondrion] | several | - | - | -
r_1223_6_complex_formation | KLMA 20626 folding [mitochondrion] => r 1223 6 complex [cytoplasm] | several | - | - | -
r_1225_6_complex_formation | KLMA 20626 folding [mitochondrion] => r 1225 6 complex [cytoplasm] | several | - | - | -
r_1227_6_complex_formation | KLMA 20626 folding [mitochondrion] => r 1227 6 complex [cytoplasm] | several | - | - | -
r_1229_6_complex_formation | KLMA 20626 folding [mitochondrion] => r 1229 6 complex [cytoplasm] | several | - | - | -
r_1231_6_complex_formation | KLMA 20626 folding [mitochondrion] => r 1231 6 complex [cytoplasm] | several | - | - | -
r_1280_6_complex_formation | KLMA 20626 folding [mitochondrion] => r 1280 6 complex [cytoplasm] | several | - | - | -
r_1287_6_complex_formation | KLMA 20626 folding [mitochondrion] => r 1287 6 complex [cytoplasm] | several | - | - | -
r_1290_6_complex_formation | KLMA 20626 folding [mitochondrion] => r 1290 6 complex [cytoplasm] | several | - | - | -
r_1300_5_complex_formation | KLMA 20626 folding [mitochondrion] => r 1300 5 complex [cytoplasm] | several | - | - | -
r_1302_6_complex_formation | KLMA 20626 folding [mitochondrion] => r 1302 6 complex [cytoplasm] | several | - | - | -
KLMA_20638_Post_translation_PSTA_sec_BIP_NEFS_complex | 14 ATP [cytoplasm] + 14 H2O [cytoplasm] + KLMA 20638 translocate 3 [cytoplasm] => 14 H+ [cytoplasm] + 14 ADP [cytoplasm] + 14 phosphate [cytoplasm] + KLMA_20638 [endoplasmic reticulum] | several | - | - | -
KLMA_20638_Survaliancecplx formation of misfoled protein_Yos9p_Hrd1p_Hrd3p | 8 Ubiquitin for Transfer [cytoplasm] + KLMA_20638_misf_G5 [endoplasmic reticulum] => 8 Ubiquitin [cytoplasm] + KLMA 20638 misf G6 [cytoplasm] | several | - | - | -
KLMA 20638 mature LDSV Arf1p Sec3p Sec5p Sec6p Sec8p Sec10p Sec15p Exo70p Exo84p Sec4p Chc1p Clc1p | H2O [cytoplasm] + GTP [cytoplasm] + KLMA 20638 mature[Golgi] [Golgi] => H+ [cytoplasm] + phosphate [cytoplasm] + GDP [cytoplasm] + KLMA_20638_folding [cell envelope] | several | - | - | -
r_1321_18_fwd_complex_formation | KLMA_20638_folding [cell envelope] => r 1321 18 fwd complex [cytoplasm] | several | - | - | -
r_1321_18_rvs_complex_formation | KLMA_20638_folding [cell envelope] => r 1321 18 rvs complex [cytoplasm] | several | - | - | -
r_1323_18_fwd_complex_formation | KLMA_20638_folding [cell envelope] => r 1323 18 fwd complex [cytoplasm] | several | - | - | -
r_1323_18_rvs_complex_formation | KLMA_20638_folding [cell envelope] => r 1323 18 rvs complex [cytoplasm] | several | - | - | -
r_1324_18_fwd_complex_formation | KLMA_20638_folding [cell envelope] => r 1324 18 fwd complex [cytoplasm] | several | - | - | -
r_1324_18_rvs_complex_formation | KLMA_20638_folding [cell envelope] => r 1324 18 rvs complex [cytoplasm] | several | - | - | -
r_1326_11_fwd_complex_formation | KLMA_20638_folding [cell envelope] => r 1326 11 fwd complex [cytoplasm] | several | - | - | -
r_1326_11_rvs_complex_formation | KLMA_20638_folding [cell envelope] => r 1326 11 rvs complex [cytoplasm] | several | - | - | -
r_1331_18_fwd_complex_formation | KLMA_20638_folding [cell envelope] => r 1331 18 fwd complex [cytoplasm] | several | - | - | -
r_1331_18_rvs_complex_formation | KLMA_20638_folding [cell envelope] => r 1331 18 rvs complex [cytoplasm] | several | - | - | -
r_1334_18_fwd_complex_formation | KLMA_20638_folding [cell envelope] => r 1334 18 fwd complex [cytoplasm] | several | - | - | -
r_1334_18_rvs_complex_formation | KLMA_20638_folding [cell envelope] => r 1334 18 rvs complex [cytoplasm] | several | - | - | -
r_1335_18_fwd_complex_formation | KLMA_20638_folding [cell envelope] => r 1335 18 fwd complex [cytoplasm] | several | - | - | -
r_1335_18_rvs_complex_formation | KLMA_20638_folding [cell envelope] => r 1335 18 rvs complex [cytoplasm] | several | - | - | -
r_1336_18_fwd_complex_formation | KLMA_20638_folding [cell envelope] => r 1336 18 fwd complex [cytoplasm] | several | - | - | -
r_1336_18_rvs_complex_formation | KLMA_20638_folding [cell envelope] => r 1336 18 rvs complex [cytoplasm] | several | - | - | -
r_1337_18_fwd_complex_formation | KLMA_20638_folding [cell envelope] => r 1337 18 fwd complex [cytoplasm] | several | - | - | -
r_1337_18_rvs_complex_formation | KLMA_20638_folding [cell envelope] => r 1337 18 rvs complex [cytoplasm] | several | - | - | -
r_1338_18_fwd_complex_formation | KLMA_20638_folding [cell envelope] => r 1338 18 fwd complex [cytoplasm] | several | - | - | -
r_1338_18_rvs_complex_formation | KLMA_20638_folding [cell envelope] => r 1338 18 rvs complex [cytoplasm] | several | - | - | -
r_1339_18_fwd_complex_formation | KLMA_20638_folding [cell envelope] => r 1339 18 fwd complex [cytoplasm] | several | - | - | -
r_1339_18_rvs_complex_formation | KLMA_20638_folding [cell envelope] => r 1339 18 rvs complex [cytoplasm] | several | - | - | -
r_1343_18_fwd_complex_formation | KLMA_20638_folding [cell envelope] => r 1343 18 fwd complex [cytoplasm] | several | - | - | -
r_1343_18_rvs_complex_formation | KLMA_20638_folding [cell envelope] => r 1343 18 rvs complex [cytoplasm] | several | - | - | -
r_1344_18_fwd_complex_formation | KLMA_20638_folding [cell envelope] => r 1344 18 fwd complex [cytoplasm] | several | - | - | -
r_1344_18_rvs_complex_formation | KLMA_20638_folding [cell envelope] => r 1344 18 rvs complex [cytoplasm] | several | - | - | -
r_1350_18_fwd_complex_formation | KLMA_20638_folding [cell envelope] => r 1350 18 fwd complex [cytoplasm] | several | - | - | -
r_1350_18_rvs_complex_formation | KLMA_20638_folding [cell envelope] => r 1350 18 rvs complex [cytoplasm] | several | - | - | -
r_1355_18_fwd_complex_formation | KLMA_20638_folding [cell envelope] => r 1355 18 fwd complex [cytoplasm] | several | - | - | -
r_1355_18_rvs_complex_formation | KLMA_20638_folding [cell envelope] => r 1355 18 rvs complex [cytoplasm] | several | - | - | -
r_1380_16_fwd_complex_formation | KLMA_20638_folding [cell envelope] => r 1380 16 fwd complex [cytoplasm] | several | - | - | -
r_1380_16_rvs_complex_formation | KLMA_20638_folding [cell envelope] => r 1380 16 rvs complex [cytoplasm] | several | - | - | -
r_1381_16_fwd_complex_formation | KLMA_20638_folding [cell envelope] => r 1381 16 fwd complex [cytoplasm] | several | - | - | -
r_1381_16_rvs_complex_formation | KLMA_20638_folding [cell envelope] => r 1381 16 rvs complex [cytoplasm] | several | - | - | -
r_1382_19_fwd_complex_formation | KLMA_20638_folding [cell envelope] => r 1382 19 fwd complex [cytoplasm] | several | - | - | -
r_1382_19_rvs_complex_formation | KLMA_20638_folding [cell envelope] => r 1382 19 rvs complex [cytoplasm] | several | - | - | -
r_1390_18_fwd_complex_formation | KLMA_20638_folding [cell envelope] => r 1390 18 fwd complex [cytoplasm] | several | - | - | -
r_1390_18_rvs_complex_formation | KLMA_20638_folding [cell envelope] => r 1390 18 rvs complex [cytoplasm] | several | - | - | -
r_1392_12_fwd_complex_formation | KLMA_20638_folding [cell envelope] => r 1392 12 fwd complex [cytoplasm] | several | - | - | -
r_1392_12_rvs_complex_formation | KLMA_20638_folding [cell envelope] => r 1392 12 rvs complex [cytoplasm] | several | - | - | -
r_1395_11_fwd_complex_formation | KLMA_20638_folding [cell envelope] => r 1395 11 fwd complex [cytoplasm] | several | - | - | -
r_1395_11_rvs_complex_formation | KLMA_20638_folding [cell envelope] => r 1395 11 rvs complex [cytoplasm] | several | - | - | -
r_1398_18_fwd_complex_formation | KLMA_20638_folding [cell envelope] => r 1398 18 fwd complex [cytoplasm] | several | - | - | -
r_1398_18_rvs_complex_formation | KLMA_20638_folding [cell envelope] => r 1398 18 rvs complex [cytoplasm] | several | - | - | -
r_1562_18_fwd_complex_formation | KLMA_20638_folding [cell envelope] => r 1562 18 fwd complex [cytoplasm] | several | - | - | -
r_1562_18_rvs_complex_formation | KLMA_20638_folding [cell envelope] => r 1562 18 rvs complex [cytoplasm] | several | - | - | -
r_1568_18_fwd_complex_formation | KLMA_20638_folding [cell envelope] => r 1568 18 fwd complex [cytoplasm] | several | - | - | -
r_1568_18_rvs_complex_formation | KLMA_20638_folding [cell envelope] => r 1568 18 rvs complex [cytoplasm] | several | - | - | -
r_1569_18_fwd_complex_formation | KLMA_20638_folding [cell envelope] => r 1569 18 fwd complex [cytoplasm] | several | - | - | -
r_1569_18_rvs_complex_formation | KLMA_20638_folding [cell envelope] => r 1569 18 rvs complex [cytoplasm] | several | - | - | -
KLMA_20644 Signal peptidase | H2O [cytoplasm] + KLMA 20644 translocate 3 [cytoplasm] => KLMA_20644 [endoplasmic reticulum] + KLMA_20644_sp [endoplasmic reticulum] | several | - | - | -
KLMA_20644_ERNG_NG_OSTC_complex ER N-glycosylation | 8 Glucose(3)Mannose(9)GlucoseNAc(2)-PP-dolichol [endoplasmic reticulum] + KLMA_20644 [endoplasmic reticulum] => 8 dolichyl phosphate[endoplasmic reticulum] + KLMA_20644_G3M9 [endoplasmic reticulum] | several | - | - | -
KLMA_20644_export sp to cytosol | KLMA_20644_sp [endoplasmic reticulum] => KLMA 20644 sp [cytoplasm] | several | - | - | -
KLMA_20644_M9_Survaliancecplx formation of misfoled protein_Yos9p_Hrd1p_Hrd3p | 8 Ubiquitin for Transfer [cytoplasm] + KLMA_20644_M9_misf_G5 [endoplasmic reticulum] => 8 Ubiquitin [cytoplasm] + KLMA 20644 M9 misf G6 [cytoplasm] | several | - | - | -
KLMA 20644 M9 ERAD sec Dsk2p Rad23p Png1p Uba1p complex | KLMA 20644 M9 misf G6 [cytoplasm] => 16 N-acetyl-alpha-D-glucosamine 1-phosphate [cytoplasm] + 56 D-mannose [endoplasmic reticulum] + KLMA 20644 misfolding [cytoplasm] | several | - | - | -
KLMA 20644 M8 GNG G4 mature LDSV Arf1p Sec3p Sec5p Sec6p Sec8p Sec10p Sec15p Exo70p Exo84p Sec4p Chc1p Clc1p | H2O [cytoplasm] + GTP [cytoplasm] + KLMA 20644 M8 GNG G4 mature[Golgi] [Golgi] => H+ [cytoplasm] + phosphate [cytoplasm] + GDP [cytoplasm] + KLMA_20644_folding [cell envelope] | several | - | - | -
r_1222_1_complex_formation | KLMA_20644_folding [cell envelope] => r 1222 1 complex [cytoplasm] | several | - | - | -
r_1232_1_complex_formation | KLMA_20644_folding [cell envelope] => r 1232 1 complex [cytoplasm] | several | - | - | -
r_1234_1_complex_formation | KLMA_20644_folding [cell envelope] => r 1234 1 complex [cytoplasm] | several | - | - | -
r_1236_1_complex_formation | KLMA_20644_folding [cell envelope] => r 1236 1 complex [cytoplasm] | several | - | - | -
r_1240_1_complex_formation | KLMA_20644_folding [cell envelope] => r 1240 1 complex [cytoplasm] | several | - | - | -
r_1248_3_complex_formation | KLMA_20644_folding [cell envelope] => r 1248 3 complex [cytoplasm] | several | - | - | -
r_1260_3_complex_formation | KLMA_20644_folding [cell envelope] => r 1260 3 complex [cytoplasm] | several | - | - | -
r_1276_1_complex_formation | KLMA_20644_folding [cell envelope] => r 1276 1 complex [cytoplasm] | several | - | - | -
r_1277_1_complex_formation | KLMA_20644_folding [cell envelope] => r 1277 1 complex [cytoplasm] | several | - | - | -
r_1278_1_complex_formation | KLMA_20644_folding [cell envelope] => r 1278 1 complex [cytoplasm] | several | - | - | -
r_1288_1_complex_formation | KLMA_20644_folding [cell envelope] => r 1288 1 complex [cytoplasm] | several | - | - | -
r_1307_1_complex_formation | KLMA_20644_folding [cell envelope] => r 1307 1 complex [cytoplasm] | several | - | - | -
r_1308_1_complex_formation | KLMA_20644_folding [cell envelope] => r 1308 1 complex [cytoplasm] | several | - | - | -
KLMA_20657 Signal peptidase | H2O [cytoplasm] + KLMA 20657 translocate 3 [cytoplasm] => KLMA_20657 [endoplasmic reticulum] + KLMA_20657_sp [endoplasmic reticulum] | several | - | - | -
KLMA_20657_OG_EROG_Pmt2p_Pmt5p_Pmt1p_Pmt6p_Pmt4p_Pmt3p_complex ER O-glycosylation | dolichyl D-mannosyl phosphate [endoplasmic reticulum] + KLMA_20657 [endoplasmic reticulum] => dolichyl phosphate[endoplasmic reticulum] + KLMA_20657_OG_M1 [endoplasmic reticulum] | several | - | - | -
KLMA_20657_OG_M1_ERNG_NG_OSTC_complex ER N-glycosylation | Glucose(3)Mannose(9)GlucoseNAc(2)-PP-dolichol [endoplasmic reticulum] + KLMA_20657_OG_M1 [endoplasmic reticulum] => dolichyl phosphate[endoplasmic reticulum] + KLMA_20657_OG_M1_G3M9 [endoplasmic reticulum] | several | - | - | -
KLMA_20657_export sp to cytosol | KLMA_20657_sp [endoplasmic reticulum] => KLMA 20657 sp [cytoplasm] | several | - | - | -
KLMA 20657 OG M1 M9 ERADM sec Sbh1p Sss1p Ssh1p Cdc48p Ubx2p Ufd1p Npl4p complex | 8 Ubiquitin for Transfer [cytoplasm] + KLMA_20657_OG_M1_M9_misf_G5 [endoplasmic reticulum] => 8 Ubiquitin [cytoplasm] + KLMA 20657 OG M1 M9 misf G6 [cytoplasm] | several | - | - | -
KLMA 20657 OG M1 M9 ERAD sec Dsk2p Rad23p Png1p Uba1p complex | KLMA 20657 OG M1 M9 misf G6 [cytoplasm] => 2 N-acetyl-alpha-D-glucosamine 1-phosphate [cytoplasm] + 8 D-mannose [endoplasmic reticulum] + KLMA 20657 misfolding [cytoplasm] | several | - | - | -
KLMA 20657 OG M1 M8 GNG G4 GOG G2 mature GLER COPI formation Arf1p Gea1p Gea2p Rer1p Erd2p Cop1p Sec26p Sec27p Sec21p Ret2p Sec28p Ret3p | 2 H2O [cytoplasm] + 2 GTP [cytoplasm] + KLMA 20657 OG M1 M8 GNG G4 GOG G2 mature[Golgi] [Golgi] => 2 H+ [cytoplasm] + 2 phosphate [cytoplasm] + 2 GDP [cytoplasm] + KLMA 20657 OG M1 M8 GNG G4 GOG G2 mature COPI G1 [cytoplasm] | several | - | - | -
KLMA 20657 OG M1 M8 GNG G4 GOG G2 mature GLER COPI uncoating and fission Rer1p Ret2p Cop1p Sec27p Sec21p Bet1p | KLMA 20657 OG M1 M8 GNG G4 GOG G2 mature COPI G1 [cytoplasm] => KLMA_20657_mature [endoplasmic reticulum] | several | - | - | -
KLMA_20657_OG_M1_M8_GNG_G4_GOG_G2_mature_GLER3_final demand | KLMA_20657_mature [endoplasmic reticulum] => KLMA_20657_folding [endoplasmic reticulum membrane] | several | - | - | -
r_0908_1_fwd_complex_formation | KLMA_20657_folding [endoplasmic reticulum membrane] => r 0908 1 fwd complex [cytoplasm] | several | - | - | -
r_0908_1_rvs_complex_formation | KLMA_20657_folding [endoplasmic reticulum membrane] => r 0908 1 rvs complex [cytoplasm] | several | - | - | -
Importing KLMA_20673 into n | KLMA 20673 peptide [cytoplasm] => KLMA 20673 peptide [nucleus] | several | - | - | -
export KLMA_20673 subunit from n | KLMA 20673 subunit [nucleus] => KLMA 20673 subunit [cytoplasm] | several | - | - | -
Importing KLMA_20681 into vm | KLMA 20681 peptide [cytoplasm] => KLMA_20681_peptide [vacuolar membrane] | several | - | - | -
export KLMA_20681 subunit from vm | KLMA_20681_subunit [vacuolar membrane] => KLMA 20681 subunit [cytoplasm] | several | - | - | -
KLMA_20687 Signal peptidase | H2O [cytoplasm] + KLMA 20687 translocate 3 [cytoplasm] => KLMA_20687 [endoplasmic reticulum] + KLMA_20687_sp [endoplasmic reticulum] | several | - | - | -
KLMA_20687_OG_EROG_Pmt2p_Pmt5p_Pmt1p_Pmt6p_Pmt4p_Pmt3p_complex ER O-glycosylation | dolichyl D-mannosyl phosphate [endoplasmic reticulum] + KLMA_20687 [endoplasmic reticulum] => dolichyl phosphate[endoplasmic reticulum] + KLMA_20687_OG_M1 [endoplasmic reticulum] | several | - | - | -
KLMA_20687_OG_M1_ERNG_NG_OSTC_complex ER N-glycosylation | 2 Glucose(3)Mannose(9)GlucoseNAc(2)-PP-dolichol [endoplasmic reticulum] + KLMA_20687_OG_M1 [endoplasmic reticulum] => 2 dolichyl phosphate[endoplasmic reticulum] + KLMA_20687_OG_M1_G3M9 [endoplasmic reticulum] | several | - | - | -
KLMA_20687_export sp to cytosol | KLMA_20687_sp [endoplasmic reticulum] => KLMA 20687 sp [cytoplasm] | several | - | - | -
KLMA 20687 OG M1 M9 ERADM sec Sbh1p Sss1p Ssh1p Cdc48p Ubx2p Ufd1p Npl4p complex | 8 Ubiquitin for Transfer [cytoplasm] + KLMA_20687_OG_M1_M9_misf_G5 [endoplasmic reticulum] => 8 Ubiquitin [cytoplasm] + KLMA 20687 OG M1 M9 misf G6 [cytoplasm] | several | - | - | -
KLMA 20687 OG M1 M9 ERAD sec Dsk2p Rad23p Png1p Uba1p complex | KLMA 20687 OG M1 M9 misf G6 [cytoplasm] => 4 N-acetyl-alpha-D-glucosamine 1-phosphate [cytoplasm] + 15 D-mannose [endoplasmic reticulum] + KLMA 20687 misfolding [cytoplasm] | several | - | - | -
KLMA 20687 OG M1 M8 GNG G4 GOG G2 mature GLER COPI formation Arf1p Gea1p Gea2p Rer1p Erd2p Cop1p Sec26p Sec27p Sec21p Ret2p Sec28p Ret3p | 2 H2O [cytoplasm] + 2 GTP [cytoplasm] + KLMA 20687 OG M1 M8 GNG G4 GOG G2 mature[Golgi] [Golgi] => 2 H+ [cytoplasm] + 2 phosphate [cytoplasm] + 2 GDP [cytoplasm] + KLMA 20687 OG M1 M8 GNG G4 GOG G2 mature COPI G1 [cytoplasm] | several | - | - | -
KLMA 20687 OG M1 M8 GNG G4 GOG G2 mature GLER COPI uncoating and fission Rer1p Ret2p Cop1p Sec27p Sec21p Bet1p | KLMA 20687 OG M1 M8 GNG G4 GOG G2 mature COPI G1 [cytoplasm] => KLMA_20687_mature [endoplasmic reticulum] | several | - | - | -
KLMA_20687_OG_M1_M8_GNG_G4_GOG_G2_mature_GLER3_final demand | KLMA_20687_mature [endoplasmic reticulum] => KLMA_20687_folding [endoplasmic reticulum membrane] | several | - | - | -
r_0921_1_complex_formation | KLMA_20687_folding [endoplasmic reticulum membrane] => r 0921 1 complex [cytoplasm] | several | - | - | -
KLMA_20690_Post_translation_PSTB_sec_Get1_Get2_complex | KLMA 20690 translocate 2 [cytoplasm] => KLMA_20690 [endoplasmic reticulum] | several | - | - | -
KLMA_20690_GPI_G6_OG_M1_M9_Survaliancecplx formation of misfoled protein_Yos9p_Hrd1p_Hrd3p | 8 Ubiquitin for Transfer [cytoplasm] + KLMA_20690_GPI_G6_OG_M1_M9_misf_G5 [endoplasmic reticulum] => 8 Ubiquitin [cytoplasm] + KLMA 20690 GPI G6 OG M1 M9 misf G6 [cytoplasm] | several | - | - | -
KLMA 20690 GPI G6 OG M1 M9 ERAD sec Dsk2p Rad23p Png1p Uba1p complex | KLMA 20690 GPI G6 OG M1 M9 misf G6 [cytoplasm] => 14 N-acetyl-alpha-D-glucosamine 1-phosphate [cytoplasm] + 51 D-mannose [endoplasmic reticulum] + KLMA 20690 misfolding [cytoplasm] | several | - | - | -
KLMA 20690 GPI G6 OG M1 M8 GNG G4 GOG G2 mature LDSV Arf1p Sec3p Sec5p Sec6p Sec8p Sec10p Sec15p Exo70p Exo84p Sec4p Chc1p Clc1p | H2O [cytoplasm] + GTP [cytoplasm] + KLMA 20690 GPI G6 OG M1 M8 GNG G4 GOG G2 mature[Golgi] [Golgi] => H+ [cytoplasm] + phosphate [cytoplasm] + GDP [cytoplasm] + KLMA_20690_folding [cell envelope] | several | - | - | -
r_1353_3_complex_formation | KLMA_20690_folding [cell envelope] => r 1353 3 complex [cytoplasm] | several | - | - | -
KLMA_20691 Signal peptidase | H2O [cytoplasm] + KLMA 20691 translocate 3 [cytoplasm] => KLMA_20691 [endoplasmic reticulum] + KLMA_20691_sp [endoplasmic reticulum] | several | - | - | -
KLMA_20691_ERNG_NG_OSTC_complex ER N-glycosylation | 2 Glucose(3)Mannose(9)GlucoseNAc(2)-PP-dolichol [endoplasmic reticulum] + KLMA_20691 [endoplasmic reticulum] => 2 dolichyl phosphate[endoplasmic reticulum] + KLMA_20691_G3M9 [endoplasmic reticulum] | several | - | - | -
KLMA_20691_export sp to cytosol | KLMA_20691_sp [endoplasmic reticulum] => KLMA 20691 sp [cytoplasm] | several | - | - | -
KLMA 20691 M9 ERADM sec Sbh1p Sss1p Ssh1p Cdc48p Ubx2p Ufd1p Npl4p complex | 8 Ubiquitin for Transfer [cytoplasm] + KLMA_20691_M9_misf_G5 [endoplasmic reticulum] => 8 Ubiquitin [cytoplasm] + KLMA 20691 M9 misf G6 [cytoplasm] | several | - | - | -
KLMA 20691 M9 ERAD sec Dsk2p Rad23p Png1p Uba1p complex | KLMA 20691 M9 misf G6 [cytoplasm] => 4 N-acetyl-alpha-D-glucosamine 1-phosphate [cytoplasm] + 14 D-mannose [endoplasmic reticulum] + KLMA 20691 misfolding [cytoplasm] | several | - | - | -
KLMA 20691 M8 GNG G4 mature GLER COPI formation Arf1p Gea1p Gea2p Rer1p Erd2p Cop1p Sec26p Sec27p Sec21p Ret2p Sec28p Ret3p | 2 H2O [cytoplasm] + 2 GTP [cytoplasm] + KLMA 20691 M8 GNG G4 mature[Golgi] [Golgi] => 2 H+ [cytoplasm] + 2 phosphate [cytoplasm] + 2 GDP [cytoplasm] + KLMA 20691 M8 GNG G4 mature COPI G1 [cytoplasm] | several | - | - | -
KLMA 20691 M8 GNG G4 mature GLER COPI uncoating and fission Rer1p Ret2p Cop1p Sec27p Sec21p Bet1p | KLMA 20691 M8 GNG G4 mature COPI G1 [cytoplasm] => KLMA_20691_mature [endoplasmic reticulum] | several | - | - | -
KLMA_20722_Post_translation_PSTA_sec_BIP_NEFS_complex | 11 ATP [cytoplasm] + 11 H2O [cytoplasm] + KLMA 20722 translocate 3 [cytoplasm] => 11 H+ [cytoplasm] + 11 ADP [cytoplasm] + 11 phosphate [cytoplasm] + KLMA_20722 [endoplasmic reticulum] | several | - | - | -
KLMA_20722_ERADM_sec_Sbh1p_Sss1p_Ssh1p_Cdc48p_Ubx2p_Ufd1p_Npl4p_complex | 8 Ubiquitin for Transfer [cytoplasm] + KLMA_20722_misf_G5 [endoplasmic reticulum] => 8 Ubiquitin [cytoplasm] + KLMA 20722 misf G6 [cytoplasm] | several | - | - | -
KLMA 20722 mature GLER COPI formation Arf1p Gea1p Gea2p Rer1p Erd2p Cop1p Sec26p Sec27p Sec21p Ret2p Sec28p Ret3p | 2 H2O [cytoplasm] + 2 GTP [cytoplasm] + KLMA 20722 mature[Golgi] [Golgi] => 2 H+ [cytoplasm] + 2 phosphate [cytoplasm] + 2 GDP [cytoplasm] + KLMA 20722 mature COPI G1 [cytoplasm] | several | - | - | -
KLMA 20722 mature GLER COPI uncoating and fission Rer1p Ret2p Cop1p Sec27p Sec21p Bet1p | KLMA 20722 mature COPI G1 [cytoplasm] => KLMA_20722_mature [endoplasmic reticulum] | several | - | - | -
KLMA_20731 Signal peptidase | H2O [cytoplasm] + KLMA 20731 translocate 3 [cytoplasm] => KLMA_20731 [endoplasmic reticulum] + KLMA_20731_sp [endoplasmic reticulum] | several | - | - | -
KLMA_20731_OG_EROG_Pmt2p_Pmt5p_Pmt1p_Pmt6p_Pmt4p_Pmt3p_complex ER O-glycosylation | dolichyl D-mannosyl phosphate [endoplasmic reticulum] + KLMA_20731 [endoplasmic reticulum] => dolichyl phosphate[endoplasmic reticulum] + KLMA_20731_OG_M1 [endoplasmic reticulum] | several | - | - | -
KLMA_20731_export sp to cytosol | KLMA_20731_sp [endoplasmic reticulum] => KLMA 20731 sp [cytoplasm] | several | - | - | -
KLMA_20731_OG_M1_Survaliancecplx formation of misfoled protein_Yos9p_Hrd1p_Hrd3p | 8 Ubiquitin for Transfer [cytoplasm] + KLMA_20731_OG_M1_misf_G5 [endoplasmic reticulum] => 8 Ubiquitin [cytoplasm] + KLMA 20731 OG M1 misf G6 [cytoplasm] | several | - | - | -
KLMA 20731 OG M1 ERAD sec Dsk2p Rad23p Png1p Uba1p complex | KLMA 20731 OG M1 misf G6 [cytoplasm] => D-mannose [endoplasmic reticulum] + KLMA 20731 misfolding [cytoplasm] | several | - | - | -
KLMA 20731 OG M1 GOG G2 mature LDSV Arf1p Sec3p Sec5p Sec6p Sec8p Sec10p Sec15p Exo70p Exo84p Sec4p Chc1p Clc1p | H2O [cytoplasm] + GTP [cytoplasm] + KLMA 20731 OG M1 GOG G2 mature[Golgi] [Golgi] => H+ [cytoplasm] + phosphate [cytoplasm] + GDP [cytoplasm] + KLMA_20731_folding [cell envelope] | several | - | - | -
r_1223_17_complex_formation | KLMA_20731_folding [cell envelope] => r 1223 17 complex [cytoplasm] | several | - | - | -
r_1225_17_complex_formation | KLMA_20731_folding [cell envelope] => r 1225 17 complex [cytoplasm] | several | - | - | -
r_1227_16_complex_formation | KLMA_20731_folding [cell envelope] => r 1227 16 complex [cytoplasm] | several | - | - | -
r_1229_16_complex_formation | KLMA_20731_folding [cell envelope] => r 1229 16 complex [cytoplasm] | several | - | - | -
r_1231_16_complex_formation | KLMA_20731_folding [cell envelope] => r 1231 16 complex [cytoplasm] | several | - | - | -
r_1280_16_complex_formation | KLMA_20731_folding [cell envelope] => r 1280 16 complex [cytoplasm] | several | - | - | -
r_1287_16_complex_formation | KLMA_20731_folding [cell envelope] => r 1287 16 complex [cytoplasm] | several | - | - | -
r_1290_16_complex_formation | KLMA_20731_folding [cell envelope] => r 1290 16 complex [cytoplasm] | several | - | - | -
r_1300_15_complex_formation | KLMA_20731_folding [cell envelope] => r 1300 15 complex [cytoplasm] | several | - | - | -
r_1302_16_complex_formation | KLMA_20731_folding [cell envelope] => r 1302 16 complex [cytoplasm] | several | - | - | -
KLMA_20751_Post_translation_PSTA_sec_BIP_NEFS_complex | 13 ATP [cytoplasm] + 13 H2O [cytoplasm] + KLMA 20751 translocate 3 [cytoplasm] => 13 H+ [cytoplasm] + 13 ADP [cytoplasm] + 13 phosphate [cytoplasm] + KLMA_20751 [endoplasmic reticulum] | several | - | - | -
KLMA_20751_ERNG_NG_OSTC_complex ER N-glycosylation | 6 Glucose(3)Mannose(9)GlucoseNAc(2)-PP-dolichol [endoplasmic reticulum] + KLMA_20751 [endoplasmic reticulum] => 6 dolichyl phosphate[endoplasmic reticulum] + KLMA_20751_G3M9 [endoplasmic reticulum] | several | - | - | -
KLMA_20751_M9_Survaliancecplx formation of misfoled protein_Yos9p_Hrd1p_Hrd3p | 8 Ubiquitin for Transfer [cytoplasm] + KLMA_20751_M9_misf_G5 [endoplasmic reticulum] => 8 Ubiquitin [cytoplasm] + KLMA 20751 M9 misf G6 [cytoplasm] | several | - | - | -
KLMA 20751 M9 ERAD sec Dsk2p Rad23p Png1p Uba1p complex | KLMA 20751 M9 misf G6 [cytoplasm] => 12 N-acetyl-alpha-D-glucosamine 1-phosphate [cytoplasm] + 42 D-mannose [endoplasmic reticulum] + KLMA 20751 misfolding [cytoplasm] | several | - | - | -
KLMA 20751 M8 GNG G4 mature transportFromGolgiToOthercompartment | KLMA 20751 M8 GNG G4 mature[Golgi] [Golgi] => KLMA_20751_folding [mitochondrial membrane] | several | - | - | -
r_0373_1_complex_formation | KLMA_20751_folding [mitochondrial membrane] => r 0373 1 complex [cytoplasm] | several | - | - | -
r_0374_1_complex_formation | KLMA_20751_folding [mitochondrial membrane] => r 0374 1 complex [cytoplasm] | several | - | - | -
KLMA_20766 Signal peptidase | H2O [cytoplasm] + KLMA 20766 translocate 3 [cytoplasm] => KLMA_20766 [endoplasmic reticulum] + KLMA_20766_sp [endoplasmic reticulum] | several | - | - | -
KLMA_20766_ERNG_NG_OSTC_complex ER N-glycosylation | 3 Glucose(3)Mannose(9)GlucoseNAc(2)-PP-dolichol [endoplasmic reticulum] + KLMA_20766 [endoplasmic reticulum] => 3 dolichyl phosphate[endoplasmic reticulum] + KLMA_20766_G3M9 [endoplasmic reticulum] | several | - | - | -
KLMA_20766_export sp to cytosol | KLMA_20766_sp [endoplasmic reticulum] => KLMA 20766 sp [cytoplasm] | several | - | - | -
KLMA_20766_M9_Survaliancecplx formation of misfoled protein_Yos9p_Hrd1p_Hrd3p | 8 Ubiquitin for Transfer [cytoplasm] + KLMA_20766_M9_misf_G5 [endoplasmic reticulum] => 8 Ubiquitin [cytoplasm] + KLMA 20766 M9 misf G6 [cytoplasm] | several | - | - | -
KLMA 20766 M9 ERAD sec Dsk2p Rad23p Png1p Uba1p complex | KLMA 20766 M9 misf G6 [cytoplasm] => 6 N-acetyl-alpha-D-glucosamine 1-phosphate [cytoplasm] + 21 D-mannose [endoplasmic reticulum] + KLMA 20766 misfolding [cytoplasm] | several | - | - | -
KLMA 20766 M8 GNG G4 mature LDSV Arf1p Sec3p Sec5p Sec6p Sec8p Sec10p Sec15p Exo70p Exo84p Sec4p Chc1p Clc1p | H2O [cytoplasm] + GTP [cytoplasm] + KLMA 20766 M8 GNG G4 mature[Golgi] [Golgi] => H+ [cytoplasm] + phosphate [cytoplasm] + GDP [cytoplasm] + KLMA_20766_folding [cell envelope] | several | - | - | -
r_1352_1_fwd_complex_formation | KLMA_20766_folding [cell envelope] => r 1352 1 fwd complex [cytoplasm] | several | - | - | -
r_1352_1_rvs_complex_formation | KLMA_20766_folding [cell envelope] => r 1352 1 rvs complex [cytoplasm] | several | - | - | -
r_1563_6_fwd_complex_formation | KLMA_20766_folding [cell envelope] => r 1563 6 fwd complex [cytoplasm] | several | - | - | -
r_1563_6_rvs_complex_formation | KLMA_20766_folding [cell envelope] => r 1563 6 rvs complex [cytoplasm] | several | - | - | -
Importing KLMA_20774 into p | KLMA 20774 peptide [cytoplasm] => KLMA 20774 peptide [peroxisome] | several | - | - | -
export KLMA_20774 subunit from p | KLMA 20774 subunit [peroxisome] => KLMA 20774 subunit [cytoplasm] | several | - | - | -
KLMA_20779 Signal peptidase | H2O [cytoplasm] + KLMA 20779 translocate 3 [cytoplasm] => KLMA_20779 [endoplasmic reticulum] + KLMA_20779_sp [endoplasmic reticulum] | several | - | - | -
KLMA_20779_OG_EROG_Pmt2p_Pmt5p_Pmt1p_Pmt6p_Pmt4p_Pmt3p_complex ER O-glycosylation | 2 dolichyl D-mannosyl phosphate [endoplasmic reticulum] + KLMA_20779 [endoplasmic reticulum] => 2 dolichyl phosphate[endoplasmic reticulum] + KLMA_20779_OG_M1 [endoplasmic reticulum] | several | - | - | -
KLMA_20779_OG_M1_ERNG_NG_OSTC_complex ER N-glycosylation | 2 Glucose(3)Mannose(9)GlucoseNAc(2)-PP-dolichol [endoplasmic reticulum] + KLMA_20779_OG_M1 [endoplasmic reticulum] => 2 dolichyl phosphate[endoplasmic reticulum] + KLMA_20779_OG_M1_G3M9 [endoplasmic reticulum] | several | - | - | -
KLMA_20779_export sp to cytosol | KLMA_20779_sp [endoplasmic reticulum] => KLMA 20779 sp [cytoplasm] | several | - | - | -

Subsystem: Transport